Cardiolipin Biosynthesis CL(15:0/18:3(9Z,12Z,15Z)/18:3(9Z,12Z,15Z)/20:0) (SMP0098141, PW099164)

Organism: Drosophila melanogaster
Category: Metabolite Pathway / Metabolic

Summary
Cardiolipin (CL) is an important component of the inner mitochondrial membrane where it constitutes about 20% of the total lipid composition. It is essential for the optimal function of numerous enzymes that are involved in mitochondrial energy metabolism (Wikipedia). Cardiolipin biosynthesis occurs mainly in the mitochondria, but there also exists an alternative synthesis route for CDP-diacylglycerol that takes place in the endoplasmic reticulum. This second route may supplement this pathway. All membrane-localized enzymes are coloured dark green in the image. First, dihydroxyacetone phosphate (or glycerone phosphate) from glycolysis is used by the cytosolic enzyme glycerol-3-phosphate dehydrogenase [NAD(+)] to synthesize sn-glycerol 3-phosphate. Second, the mitochondrial outer membrane enzyme glycerol-3-phosphate acyltransferase esterifies an acyl-group to the sn-1 position of sn-glycerol 3-phosphate to form 1-acyl-sn-glycerol 3-phosphate (lysophosphatidic acid or LPA). Third, the enzyme 1-acyl-sn-glycerol-3-phosphate acyltransferase converts LPA into phosphatidic acid (PA or 1,2-diacyl-sn-glycerol 3-phosphate) by esterifying an acyl-group to the sn-2 position of the glycerol backbone. PA is then transferred to the inner mitochondrial membrane to continue cardiolipin synthesis. Fourth, magnesium-dependent phosphatidate cytidylyltransferase catalyzes the conversion of PA into CDP-diacylglycerol. Fifth, CDP-diacylglycerol--glycerol-3-phosphate 3-phosphatidyltransferase synthesizes phosphatidylglycerophosphate (PGP). Sixth, phosphatidylglycerophosphatase and protein-tyrosine phosphatase dephosphorylates PGP to form phosphatidylglycerol (PG). Last, cardiolipin synthase catalyzes the synthesis of cardiolipin by transferring a phosphatidyl group from a second CDP-diacylglycerol to PG. It requires a divalent metal cation cofactor.

Proteins
Phosphatidate cytidylyltransferase (CdsA-RA, B6IDT4); BcDNA.GH07066 (mino, Q9Y137); 1-acyl-sn-glycerol-3-phosphate acyltransferase (Agpat1, Q9VYJ4); Glycerol-3-phosphate dehydrogenase [NAD(+)], cytoplasmic (Gpdh, Q9VML0); CDP-diacylglycerol--glycerol-3-phosphate 3-phosphatidyltransferase (PL D, Q9VE36); Phosphatidylglycerophosphatase and protein-tyrosine phosphatase 1 (PTPMT1, Q9VCI6); Probable cardiolipin synthase (CMP-forming) (CLS, Q9VBN4)

Metabolites
CDP-DG(15:0/18:3(9Z,12Z,15Z)); CDP-DG(18:3(9Z,12Z,15Z)/20:0); CL(15:0/18:3(9Z,12Z,15Z)/18:3(9Z,12Z,15Z)/20:0); Coenzyme A; Cytidine monophosphate; Cytidine triphosphate; Dihydroxyacetone phosphate; Glycerol 3-phosphate; Hydrogen Ion; LPA(15:0/0:0); NAD; NADH; PA(15:0/18:3(9Z,12Z,15Z)); PG(15:0/18:3(9Z,12Z,15Z)); PGP(15:0/18:3(9Z,12Z,15Z)); Pentadecanoyl-CoA; Phosphate; Pyrophosphate; Water; alpha-Linolenoyl-CoA

Steps
1. NADH + Dihydroxyacetone phosphate + Hydrogen Ion => NAD + Glycerol 3-phosphate; catalyst: Glycerol-3-phosphate dehydrogenase [NAD(+)], cytoplasmic (Gpdh)
2. Pentadecanoyl-CoA + Glycerol 3-phosphate => Coenzyme A + LPA(15:0/0:0); catalyst: BcDNA.GH07066 (mino)
3. alpha-Linolenoyl-CoA + LPA(15:0/0:0) => Coenzyme A + PA(15:0/18:3(9Z,12Z,15Z)); catalyst: 1-acyl-sn-glycerol-3-phosphate acyltransferase (Agpat1)
4. Transport: PA(15:0/18:3(9Z,12Z,15Z)) [Mitochondrial Outer Membrane] => PA(15:0/18:3(9Z,12Z,15Z)) [Mitochondrial Inner Membrane]
5. Cytidine triphosphate + PA(15:0/18:3(9Z,12Z,15Z)) => CDP-DG(15:0/18:3(9Z,12Z,15Z)) + Pyrophosphate; catalyst: Phosphatidate cytidylyltransferase (CdsA-RA); EC 2.7.7.41
6. CDP-DG(15:0/18:3(9Z,12Z,15Z)) + Glycerol 3-phosphate => Cytidine monophosphate + PGP(15:0/18:3(9Z,12Z,15Z)); catalyst: CDP-diacylglycerol--glycerol-3-phosphate 3-phosphatidyltransferase (PL D); EC 2.7.8.5
7. Water + PGP(15:0/18:3(9Z,12Z,15Z)) => PG(15:0/18:3(9Z,12Z,15Z)) + Phosphate; catalyst: Phosphatidylglycerophosphatase and protein-tyrosine phosphatase 1 (PTPMT1)
8. CDP-DG(18:3(9Z,12Z,15Z)/20:0) + PG(15:0/18:3(9Z,12Z,15Z)) => CL(15:0/18:3(9Z,12Z,15Z)/18:3(9Z,12Z,15Z)/20:0) + Cytidine monophosphate; catalyst: Probable cardiolipin synthase (CMP-forming) (CLS)

Linked pathways
Glycolysis via Dihydroxyacetone phosphate

References
PMID 21676256, PMID 22409430, PMID 21985965, PMID 10731132, PMID 12537568, PMID 12537572